De Novo Triacylglycerol Biosynthesis TG(18:3(9Z,12Z,15Z)/20:5(5Z,8Z,11Z,14Z,17Z)/22:1(13Z)) (SMP0091232, PW092252)

Organism: Rattus norvegicus
Category: Metabolic

Reactions
1. NADH + Dihydroxyacetone phosphate + Hydrogen Ion => NAD + Glycerol 3-phosphate; catalysed by Glycerol-3-phosphate dehydrogenase [NAD(+)], cytoplasmic (Gpd1l)
2. alpha-Linolenoyl-CoA + Glycerol 3-phosphate => Coenzyme A + LPA(18:3(9Z,12Z,15Z)/0:0); catalysed by Glycerol-3-phosphate acyltransferase 2, mitochondrial (Gpat2)
3. Transport: LPA(18:3(9Z,12Z,15Z)/0:0) [Mitochondrial Outer Membrane] => LPA(18:3(9Z,12Z,15Z)/0:0) [Endoplasmic Reticulum Membrane]
4. Eicosapentaenoyl-CoA + LPA(18:3(9Z,12Z,15Z)/0:0) => Coenzyme A + PA(18:3(9Z,12Z,15Z)/20:5(5Z,8Z,11Z,14Z,17Z)); catalysed by 1-acylglycerol-3-phosphate O-acyltransferase 1
5. Water + PA(18:3(9Z,12Z,15Z)/20:5(5Z,8Z,11Z,14Z,17Z)) => DG(18:3(9Z,12Z,15Z)/20:5(5Z,8Z,11Z,14Z,17Z)/0:0) + Phosphate; catalysed by Lipin 2
6. DG(18:3(9Z,12Z,15Z)/20:5(5Z,8Z,11Z,14Z,17Z)/0:0) + Erucoyl-CoA => Coenzyme A + TG(18:3(9Z,12Z,15Z)/20:5(5Z,8Z,11Z,14Z,17Z)/22:1(13Z)); catalysed by Diacylglycerol O-acyltransferase (Dgat1)

Linked pathways
Glycolysis via Dihydroxyacetone phosphate

Proteins
Glycerol-3-phosphate dehydrogenase [NAD(+)] (Gpd1l, D3ZAP9); Glycerol-3-phosphate acyltransferase 2, mitochondrial (Gpat2, D3ZI76); 1-acylglycerol-3-phosphate O-acyltransferase 1; Lipin 2; Diacylglycerol O-acyltransferase 1 (Dgat1, Q9ERM3)

Metabolites
Coenzyme A; DG(18:3(9Z,12Z,15Z)/20:5(5Z,8Z,11Z,14Z,17Z)/0:0); Dihydroxyacetone phosphate; Eicosapentaenoyl-CoA; Erucoyl-CoA; Glycerol 3-phosphate; Hydrogen Ion; LPA(18:3(9Z,12Z,15Z)/0:0); NAD; NADH; PA(18:3(9Z,12Z,15Z)/20:5(5Z,8Z,11Z,14Z,17Z)); Phosphate; TG(18:3(9Z,12Z,15Z)/20:5(5Z,8Z,11Z,14Z,17Z)/22:1(13Z)); Water; alpha-Linolenoyl-CoA

Summary
A triglyceride (TG, triacylglycerol, TAG, or triacylglyceride) is an ester derived from glycerol and three fatty acids. Triglycerides are the main constituents of body fat in humans and other animals, as well as vegetable fat. They are also present in the blood to enable the bidirectional transference of adipose fat and blood glucose from the liver, and are a major component of human skin oils (Wikipedia). De novo biosynthesis of triglycerides is also known as the phosphatidic acid pathway, and it is mainly associated with the liver and adipose tissue. All membrane-localized enzymes are coloured dark green in the image. First, dihydroxyacetone phosphate (or glycerone phosphate) from glycolysis is used by the cytosolic enzyme glycerol-3-phosphate dehydrogenase [NAD(+)] to synthesize sn-glycerol 3-phosphate. Second, the mitochondrial outer membrane enzyme glycerol-3-phosphate acyltransferase esterifies an acyl-group to the sn-1 position of sn-glycerol 3-phosphate to form 1-acyl-sn-glycerol 3-phosphate (lysophosphatidic acid or LPA). The next three steps are localized to the endoplasmic reticulum membrane. The enzyme 1-acyl-sn-glycerol-3-phosphate acyltransferase converts LPA into phosphatidic acid (1,2-diacyl-sn-glycerol 3-phosphate) by esterifying an acyl-group to the sn-2 position of the glycerol backbone. Next, magnesium-dependent phosphatidate phosphatase catalyzes the conversion of phosphatidic acid into diacylglycerol. Last, the enzyme diacylglycerol O-acyltransferase synthesizes triacylglycerol from diacylglycerol and a fatty acyl-CoA.